AGORA2 Candidatus Pelagibacter sp IMCC9063: Glyoxylate and dicarboxylate metabolism
Organism: Candidatus Pelagibacter sp IMCC9063
14 reactions and 12 genes.

reaction | equation | compartment | EC | gene rule | PMID
GLXS: Glyoxylate synthase, reversible | CoA + H+ + L-malate ⇌ Acetyl-CoA + glyoxylate + H2O | cytosol | 2.3.3.9 | SAR11G3_RS00690 | -
GLXO1: Glyoxylate Oxidase | glyoxylate + H2O + NAD+ → 2 H+ + NADH + oxalate(2-) | cytosol | - | SAR11G3_RS03985 or SAR11G3_RS00805 or SAR11G3_RS06230 | -
GLYCLTDx: Glycolate dehydrogenase (NAD) | glyoxylate + H+ + NADH → glycolate + NAD+ | cytosol | 1.1.1.26 | SAR11G3_RS02105 and SAR11G3_RS02105 | -
GLYCTO1: Glycolate oxidase | glycolate + O2 → glyoxylate + Hydrogen peroxide | cytosol | 1.1.3.15 | unknown gene and SAR11G3_RS02090 | -
GLYCLTDy: Glycolate Dehydrogenase (NADP) | glyoxylate + H+ + NADPH → glycolate + NADP+ | cytosol | 1.1.1.79 | SAR11G3_RS02105 and SAR11G3_RS02105 | -
GLYCTO2: Glycolate oxidase | glycolate + Ubiquinone-8 → glyoxylate + Ubiquinol-8 | cytosol | 1.1.3.15 | SAR11G3_RS02100 and SAR11G3_RS02090 and SAR11G3_RS02095 | -
GLYCTO3: Glycolate oxidase | glycolate + Menaquinone 8 → glyoxylate + Menaquinol 8 | cytosol | 1.1.3.15 | SAR11G3_RS02090 and SAR11G3_RS02095 and SAR11G3_RS02100 | -
GLYCTO4: Glycolate oxidase | 2-Demethylmenaquinone 8 + glycolate → 2-Demethylmenaquinol 8 + glyoxylate | cytosol | 1.1.3.15 | SAR11G3_RS02095 and SAR11G3_RS02090 and SAR11G3_RS02100 | -
PGLYCP: Phosphoglycolate Phosphatase | 2-phosphonatoglycolate(3-) + H2O → glycolate + phosphate | cytosol | 3.1.3.18 | SAR11G3_RS06045 | -
TARCGLYL: (R,R)-tartrate carboxy-lyase (D-glycerate-forming) | H+ + L-tartrate ⇌ CO2 + D-glycerate | cytosol | 4.1.1.73 | SAR11G3_RS00065 and SAR11G3_RS00065 | -
TRSARry: tartronate semialdehyde reductase, NADP | 2-Hydroxy-3-oxopropanoate + H+ + NADPH ⇌ D-glycerate + NADP+ | cytosol | 1.1.1.60 | SAR11G3_RS02920 or SAR11G3_RS07180 | -
TARTRDH: tartrate dehydrogenase | NAD+ + L-tartrate ⇌ H+ + NADH + Oxaloglycolate | cytosol | 1.1.1.93 | SAR11G3_RS00065 and SAR11G3_RS00065 | -
TARTRDH2: meso-Tartaric acid:NAD+ oxidoreductase | NAD+ + meso-Tartrate ⇌ H+ + NADH + Oxaloglycolate | cytosol | 1.1.1.93 | SAR11G3_RS00065 and SAR11G3_RS00065 | -
TRSAR: tartronate semialdehyde reductase irreversible | 2-Hydroxy-3-oxopropanoate + H+ + NADH → D-glycerate + NAD+ | cytosol | - | SAR11G3_RS02920 or SAR11G3_RS07180 | -

Genes: SAR11G3_RS03985, SAR11G3_RS00805, SAR11G3_RS06230, SAR11G3_RS00690, SAR11G3_RS02105, SAR11G3_RS02090, SAR11G3_RS02100, SAR11G3_RS02095, SAR11G3_RS06045, SAR11G3_RS00065, SAR11G3_RS02920, SAR11G3_RS07180